A KEGG organism pathway
Organism: Agrilutibacter solisilvae (Prokaryotes > Bacteria > other Gammaproteobacteria > Agrilutibacter)
Projected from a reference pathway through KEGG orthologs, so not all of it need apply to this organism.
Only part of this genome's gene assignments is listed here. (part 3 of 4)

## Reaction sequence 35 (genes listed for only part of it)
Step 3: From the substrate of step 1: AMP <=> Adenosine. AMP + H2O <=> Adenosine + Orthophosphate (R00183, EC 3.1.3.5). Catalysed by 5'/3'-nucleotidase: surE.
Step 4: Adenosine <=> Inosine. Adenosine + H2O <=> Inosine + Ammonia (R01560, EC 3.5.4.4). Catalysed by purine-nucleoside/S-methyl-5'-thioadenosine phosphorylase / adenosine deaminase: pgeF (I8J32_000820).
Step 5: Inosine <=> Hypoxanthine. Inosine + Orthophosphate <=> Hypoxanthine + alpha-D-Ribose 1-phosphate (R01863, EC 2.4.2.1). Catalysed by purine-nucleoside/S-methyl-5'-thioadenosine phosphorylase / adenosine deaminase: pgeF.
Step 6: Hypoxanthine <=> Xanthine. Reaction R01768 or R01769.
Step 7: Xanthine <=> Urate. Reaction R02103 or R02107.

## Reaction sequence 36
Step 1: Dimethylallyl diphosphate + Isopentenyl diphosphate <=> Geranyl diphosphate. Dimethylallyl diphosphate + Isopentenyl diphosphate <=> Diphosphate + Geranyl diphosphate (R01658, EC 2.5.1.1). Catalysed by geranylgeranyl diphosphate synthase, type I: I8J32_012070.
Step 2: Geranyl diphosphate + Isopentenyl diphosphate <=> trans,trans-Farnesyl diphosphate. Geranyl diphosphate + Isopentenyl diphosphate <=> Diphosphate + trans,trans-Farnesyl diphosphate (R02003, EC 2.5.1.10). Catalysed by geranylgeranyl diphosphate synthase, type I: I8J32_012070.
Step 3: trans,trans-Farnesyl diphosphate + Isopentenyl diphosphate <=> Geranylgeranyl diphosphate. trans,trans-Farnesyl diphosphate + Isopentenyl diphosphate <=> Diphosphate + Geranylgeranyl diphosphate (R02061, EC 2.5.1.29). Catalysed by geranylgeranyl diphosphate synthase, type I: I8J32_012070.

## Reaction sequence 37 (genes listed for only part of it)
Step 1: IMP <=> Xanthosine 5'-phosphate. IMP + NAD+ + H2O <=> Xanthosine 5'-phosphate + NADH + H+ (R01130, EC 1.1.1.205). Catalysed by IMP dehydrogenase: guaB (I8J32_013360).
Step 2: Xanthosine 5'-phosphate <=> GMP. Reaction R01230 or R01231.
Step 3: GMP <=> GDP. ATP + GMP <=> ADP + GDP (R00332, EC 2.7.4.8). Catalysed by guanylate kinase: gmk (I8J32_001570).
Step 4: GDP <=> GTP. ATP + GDP <=> ADP + GTP (R00330, EC 2.7.4.6). Catalysed by nucleoside-diphosphate kinase: ndk.

## Reaction sequence 38 (genes listed for only part of it)
Step 1: L-Arginine <=> Agmatine. L-Arginine <=> Agmatine + CO2 (R00566, EC 4.1.1.19). Catalysed by arginine decarboxylase: speA (I8J32_003735).
Step 2: Agmatine <=> Putrescine. Reaction R01157.
Step 3: New starting compound: S-Adenosyl-L-methionine <=> S-Adenosylmethioninamine. S-Adenosyl-L-methionine + H+ <=> S-Adenosylmethioninamine + CO2 (R00178, EC 4.1.1.50). Catalysed by S-adenosylmethionine decarboxylase: speD (I8J32_007255).
Step 4: S-Adenosylmethioninamine + Putrescine <=> Spermidine. S-Adenosylmethioninamine + Putrescine <=> 5'-Methylthioadenosine + Spermidine (R01920, EC 2.5.1.16). Catalysed by spermidine synthase: speE (I8J32_003745).

## Reaction sequence 39 (genes listed for only part of it)
Step 1: Pyruvate <=> (R)-2-Methylmalate. Reaction R07399.
Step 2: (R)-2-Methylmalate <=> 2-Methylmaleate. (R)-2-Methylmalate <=> 2-Methylmaleate + H2O (R03896, EC 4.2.1.35). Catalysed by 3-isopropylmalate/(R)-2-methylmalate dehydratase large subunit: leuC; 3-isopropylmalate/(R)-2-methylmalate dehydratase small subunit: leuD.
Step 3: 2-Methylmaleate <=> D-erythro-3-Methylmalate. 2-Methylmaleate + H2O <=> D-erythro-3-Methylmalate (R03898, EC 4.2.1.35). Catalysed by 3-isopropylmalate/(R)-2-methylmalate dehydratase large subunit: leuC; 3-isopropylmalate/(R)-2-methylmalate dehydratase small subunit: leuD.
Step 4: D-erythro-3-Methylmalate <=> 2-Oxobutanoate. 2-Oxobutanoate + CO2 + NADH + H+ <=> D-erythro-3-Methylmalate + NAD+ (R00994, EC 1.1.1.85). Catalysed by 3-isopropylmalate dehydrogenase: leuB.

## Reaction sequence 40 (genes listed for only part of it)
Step 1: Glycine + NAD+ <=> ADP-5-ethyl-4-methylthiazole-2-carboxylate. Reaction R12026.
Step 2: ADP-5-ethyl-4-methylthiazole-2-carboxylate <=> 2-(2-Carboxy-4-methylthiazol-5-yl)ethyl phosphate. Reaction R10711.
Step 3: New starting compound: Aminoimidazole ribotide <=> 4-Amino-2-methyl-5-(phosphooxymethyl)pyrimidine. Aminoimidazole ribotide + S-Adenosyl-L-methionine <=> 4-Amino-2-methyl-5-(phosphooxymethyl)pyrimidine + 5'-Deoxyadenosine + L-Methionine + Formate + CO (R03472, EC 4.1.99.17). Catalysed by phosphomethylpyrimidine synthase: thiC (I8J32_006510).
Step 4: 4-Amino-2-methyl-5-(phosphooxymethyl)pyrimidine <=> 4-Amino-5-hydroxymethyl-2-methylpyrimidine diphosphate. ATP + 4-Amino-2-methyl-5-(phosphooxymethyl)pyrimidine <=> ADP + 4-Amino-5-hydroxymethyl-2-methylpyrimidine diphosphate (R04509, EC 2.7.4.7). Catalysed by hydroxymethylpyrimidine/phosphomethylpyrimidine kinase: thiD (I8J32_011105).
Step 5: 4-Amino-5-hydroxymethyl-2-methylpyrimidine diphosphate + 2-(2-Carboxy-4-methylthiazol-5-yl)ethyl phosphate <=> Thiamin monophosphate. Reaction R10712.
Step 6: Thiamin monophosphate <=> Thiamin diphosphate. ATP + Thiamin monophosphate <=> ADP + Thiamin diphosphate (R00617, EC 2.7.4.16). Catalysed by thiamine-monophosphate kinase: thiL (I8J32_001095).

## Reaction sequence 41 (genes listed for only part of it)
Step 1: 3-Phospho-D-glycerate <=> 3-Phosphonooxypyruvate. 3-Phospho-D-glycerate + NAD+ <=> 3-Phosphonooxypyruvate + NADH + H+ (R01513, EC 1.1.1.95). Catalysed by D-3-phosphoglycerate dehydrogenase / 2-oxoglutarate reductase: I8J32_008865.
Step 2: 3-Phosphonooxypyruvate <=> O-Phospho-L-serine. O-Phospho-L-serine + 2-Oxoglutarate <=> 3-Phosphonooxypyruvate + L-Glutamate (R04173, EC 2.6.1.52). Catalysed by phosphoserine aminotransferase: serC.
Step 3: O-Phospho-L-serine <=> L-Serine. Reaction R00582.

## Reaction sequence 42 (genes listed for only part of it)
Step 1: D-Ribulose 5-phosphate <=> D-Arabinose 5-phosphate. Reaction R01530.
Step 2: D-Arabinose 5-phosphate <=> 3-Deoxy-D-manno-octulosonate 8-phosphate. 3-Deoxy-D-manno-octulosonate 8-phosphate + Orthophosphate <=> Phosphoenolpyruvate + D-Arabinose 5-phosphate + H2O (R03254, EC 2.5.1.55). Catalysed by 2-dehydro-3-deoxyphosphooctonate aldolase (KDO 8-P synthase): kdsA (I8J32_009430).
Step 3: 3-Deoxy-D-manno-octulosonate 8-phosphate <=> 3-Deoxy-D-manno-octulosonate. Reaction R03350.
Step 4: 3-Deoxy-D-manno-octulosonate <=> CMP-3-deoxy-D-manno-octulosonate. CTP + 3-Deoxy-D-manno-octulosonate <=> Diphosphate + CMP-3-deoxy-D-manno-octulosonate (R03351, EC 2.7.7.38). Catalysed by 3-deoxy-manno-octulosonate cytidylyltransferase (CMP-KDO synthetase): kdsB (I8J32_016020).

## Reaction sequence 43 (genes listed for only part of it)
Step 1: GMP <=> Guanosine. GMP + H2O <=> Guanosine + Orthophosphate (R01227, EC 3.1.3.5). Catalysed by 5'/3'-nucleotidase: surE.
Step 2: Guanosine <=> Guanine. Guanosine + Orthophosphate <=> Guanine + alpha-D-Ribose 1-phosphate (R02147, EC 2.4.2.1). Catalysed by purine-nucleoside/S-methyl-5'-thioadenosine phosphorylase / adenosine deaminase: pgeF.
Step 3: Guanine <=> Xanthine. Reaction R01676.
Step 4: Xanthine <=> Urate. Reaction R02103 or R02107.

## Further reactions
Acetyl-CoA <=> Malonyl-CoA. ATP + Acetyl-CoA + HCO3- <=> ADP + Orthophosphate + Malonyl-CoA (R00742, EC 6.4.1.2). Catalysed by acetyl-CoA carboxylase, biotin carboxylase subunit: accC (I8J32_006290); acetyl-CoA carboxylase carboxyl transferase subunit beta: I8J32_015550.
3-Hydroxypropionyl-CoA <=> Propenoyl-CoA. 3-Hydroxypropionyl-CoA <=> Propenoyl-CoA + H2O (R03045, EC 4.2.1.17). Catalysed by 3-hydroxyacyl-CoA dehydrogenase / enoyl-CoA hydratase / 3-hydroxybutyryl-CoA epimerase: I8J32_016435.
Malonyl-CoA + Acyl-carrier protein <=> Malonyl-[acyl-carrier protein]. Malonyl-CoA + Acyl-carrier protein <=> CoA + Malonyl-[acyl-carrier protein] (R01626, EC 2.3.1.39). Catalysed by [acyl-carrier-protein] S-malonyltransferase: fabD (I8J32_016485).
Pyruvate <=> Phosphoenolpyruvate. ATP + Pyruvate + H2O <=> AMP + Phosphoenolpyruvate + Orthophosphate (R00199, EC 2.7.9.2). Catalysed by pyruvate, water dikinase: ppsA (I8J32_013330).
Phosphoenolpyruvate <=> Oxaloacetate. Orthophosphate + Oxaloacetate <=> H2O + Phosphoenolpyruvate + CO2 (R00345, EC 4.1.1.31). Catalysed by phosphoenolpyruvate carboxylase: ppc (I8J32_003360).
Succinate <=> Succinyl-CoA. ATP + Succinate + CoA <=> ADP + Orthophosphate + Succinyl-CoA (R00405, EC 6.2.1.5). Catalysed by succinyl-CoA synthetase alpha subunit: sucD (I8J32_000870); succinyl-CoA synthetase beta subunit: sucC (I8J32_000875).
Acetoacetyl-CoA <=> (R)-3-Hydroxybutanoyl-CoA. (R)-3-Hydroxybutanoyl-CoA + NADP+ <=> Acetoacetyl-CoA + NADPH + H+ (R01977, EC 1.1.1.36). Catalysed by acetoacetyl-CoA reductase: phbB (I8J32_015250).
2-Oxoglutarate <=> L-Glutamate. L-Glutamate + NADP+ + H2O <=> 2-Oxoglutarate + Ammonia + NADPH + H+ (R00248, EC 1.4.1.13). Catalysed by glutamate synthase (NADPH) large chain: gltB (I8J32_004290).
D-Erythrose 4-phosphate + Glycerone phosphate <=> Sedoheptulose 1,7-bisphosphate. Sedoheptulose 1,7-bisphosphate <=> Glycerone phosphate + D-Erythrose 4-phosphate (R01829, EC 4.1.2.13). Catalysed by fructose-bisphosphate aldolase, class I: I8J32_001350.
6-(Hydroxymethyl)-7,8-dihydropterin <=> 6-Hydroxymethyl-7,8-dihydropterin diphosphate. ATP + 6-(Hydroxymethyl)-7,8-dihydropterin <=> AMP + 6-Hydroxymethyl-7,8-dihydropterin diphosphate (R03503, EC 2.7.6.3). Catalysed by 2-amino-4-hydroxy-6-hydroxymethyldihydropteridine diphosphokinase: folK (I8J32_011150).
6-(Hydroxymethyl)-7,8-dihydropterin <=> Dihydropteroate. 6-(Hydroxymethyl)-7,8-dihydropterin + 4-Aminobenzoate <=> Dihydropteroate + H2O (R03066, EC 2.5.1.15). Catalysed by dihydropteroate synthase: folP (I8J32_009520).
6-Hydroxymethyl-7,8-dihydropterin diphosphate <=> Dihydropteroate. 6-Hydroxymethyl-7,8-dihydropterin diphosphate + 4-Aminobenzoate <=> Diphosphate + Dihydropteroate (R03067, EC 2.5.1.15). Catalysed by dihydropteroate synthase: folP.
Dihydropteroate <=> Dihydrofolate. ATP + Dihydropteroate + L-Glutamate <=> ADP + Orthophosphate + Dihydrofolate (R02237, EC 6.3.2.12, 6.3.2.17). Catalysed by dihydrofolate synthase / folylpolyglutamate synthase: folC (I8J32_008875).
5'-Methylthioadenosine <=> S-Methyl-5-thio-D-ribose 1-phosphate. 5'-Methylthioadenosine + Orthophosphate <=> Adenine + S-Methyl-5-thio-D-ribose 1-phosphate (R01402, EC 2.4.2.28). Catalysed by purine-nucleoside/S-methyl-5'-thioadenosine phosphorylase / adenosine deaminase: pgeF.
S-Methyl-5-thio-D-ribose 1-phosphate <=> S-Methyl-5-thio-D-ribulose 1-phosphate (R04420, EC 5.3.1.23). Catalysed by methylthioribose-1-phosphate isomerase: mtnA (I8J32_011530).
S-Methyl-5-thio-D-ribulose 1-phosphate <=> 2,3-Diketo-5-methylthiopentyl-1-phosphate. S-Methyl-5-thio-D-ribulose 1-phosphate <=> 2,3-Diketo-5-methylthiopentyl-1-phosphate + H2O (R07392, EC 4.2.1.109). Catalysed by methylthioribulose-1-phosphate dehydratase: I8J32_014985.
2,3-Diketo-5-methylthiopentyl-1-phosphate <=> 1,2-Dihydroxy-5-(methylthio)pent-1-en-3-one. 2,3-Diketo-5-methylthiopentyl-1-phosphate + H2O <=> 1,2-Dihydroxy-5-(methylthio)pent-1-en-3-one + Orthophosphate (R07395, EC 3.1.3.77). Catalysed by enolase-phosphatase E1: mtnC (I8J32_014995).
Glutaryl-CoA <=> Crotonoyl-CoA. Glutaryl-CoA + Electron-transferring flavoprotein <=> Crotonoyl-CoA + Reduced electron-transferring flavoprotein + CO2 (R02488, EC 1.3.8.6). Catalysed by glutaryl-CoA dehydrogenase: I8J32_016120.
L-2-Aminoadipate 6-semialdehyde <=> L-2-Aminoadipate (R13037). Catalysed by L-aminoadipate-semialdehyde dehydrogenase: I8J32_016255.
GTP <=> 2,5-Diamino-6-(5-phospho-D-ribosylamino)pyrimidin-4(3H)-one. GTP + 4 H2O <=> Formate + 2,5-Diamino-6-(5-phospho-D-ribosylamino)pyrimidin-4(3H)-one + 2 Orthophosphate (R00425, EC 3.5.4.25). Catalysed by 3,4-dihydroxy 2-butanone 4-phosphate synthase / GTP cyclohydrolase II: ribB (I8J32_001115).
2,5-Diamino-6-(5-phospho-D-ribosylamino)pyrimidin-4(3H)-one <=> 5-Amino-6-(5'-phosphoribosylamino)uracil. 2,5-Diamino-6-(5-phospho-D-ribosylamino)pyrimidin-4(3H)-one + H2O <=> 5-Amino-6-(5'-phosphoribosylamino)uracil + Ammonia (R03459, EC 3.5.4.26). Catalysed by diaminohydroxyphosphoribosylaminopyrimidine deaminase / 5-amino-6-(5-phosphoribosylamino)uracil reductase: ribD (I8J32_001140).
5-Amino-6-(5'-phosphoribosylamino)uracil <=> 5-Amino-6-(5'-phospho-D-ribitylamino)uracil. 5-Amino-6-(5'-phospho-D-ribitylamino)uracil + NADP+ <=> 5-Amino-6-(5'-phosphoribosylamino)uracil + NADPH + H+ (R03458, EC 1.1.1.193). Catalysed by diaminohydroxyphosphoribosylaminopyrimidine deaminase / 5-amino-6-(5-phosphoribosylamino)uracil reductase: ribD.
D-Ribulose 5-phosphate <=> L-3,4-Dihydroxybutan-2-one 4-phosphate. D-Ribulose 5-phosphate <=> L-3,4-Dihydroxybutan-2-one 4-phosphate + Formate (R07281, EC 4.1.99.12). Catalysed by 3,4-dihydroxy 2-butanone 4-phosphate synthase / GTP cyclohydrolase II: ribB.
Demethylmenaquinol <=> Menaquinol. Demethylmenaquinol + S-Adenosyl-L-methionine <=> Menaquinol + S-Adenosyl-L-homocysteine (R09736, EC 2.1.1.163). Catalysed by demethylmenaquinone methyltransferase / 2-methoxy-6-polyprenyl-1,4-benzoquinol methylase: ubiE.
2,3,4,5-Tetrahydrodipicolinate <=> N-Succinyl-2-L-amino-6-oxoheptanedioate. Succinyl-CoA + 2,3,4,5-Tetrahydrodipicolinate + H2O <=> CoA + N-Succinyl-2-L-amino-6-oxoheptanedioate (R04365, EC 2.3.1.117). Catalysed by 2,3,4,5-tetrahydropyridine-2,6-dicarboxylate N-succinyltransferase: dapD (I8J32_010705).
N-Succinyl-2-L-amino-6-oxoheptanedioate <=> N-Succinyl-LL-2,6-diaminoheptanedioate. N-Succinyl-LL-2,6-diaminoheptanedioate + 2-Oxoglutarate <=> N-Succinyl-2-L-amino-6-oxoheptanedioate + L-Glutamate (R04475, EC 2.6.1.17). Catalysed by acetylornithine/N-succinyldiaminopimelate aminotransferase: I8J32_006600.
N-Succinyl-LL-2,6-diaminoheptanedioate <=> LL-2,6-Diaminoheptanedioate. N-Succinyl-LL-2,6-diaminoheptanedioate + H2O <=> Succinate + LL-2,6-Diaminoheptanedioate (R02734, EC 3.5.1.18). Catalysed by succinyl-diaminopimelate desuccinylase: dapE (I8J32_010725).
5-Carboxy-2-pentenoyl-CoA <=> (3S)-3-Hydroxyadipyl-CoA. 5-Carboxy-2-pentenoyl-CoA + H2O <=> (3S)-3-Hydroxyadipyl-CoA (R06942, EC 4.2.1.17). Catalysed by 3-hydroxyacyl-CoA dehydrogenase / enoyl-CoA hydratase / 3-hydroxybutyryl-CoA epimerase: I8J32_016435.
(3S)-3-Hydroxyadipyl-CoA <=> 3-Oxoadipyl-CoA. (3S)-3-Hydroxyadipyl-CoA + NAD+ <=> 3-Oxoadipyl-CoA + NADH + H+ (R06941, EC 1.1.1.35). Catalysed by 3-hydroxyacyl-CoA dehydrogenase / enoyl-CoA hydratase / 3-hydroxybutyryl-CoA epimerase: I8J32_016435.
3,4-Dihydroxy-L-phenylalanine <=> 4,5-seco-Dopa. 3,4-Dihydroxy-L-phenylalanine + Oxygen <=> 4,5-seco-Dopa (R08836, EC 1.13.11.-). Catalysed by 4,5-DOPA dioxygenase extradiol: ygiD (I8J32_014690).
Coproporphyrin III <=> Fe-coproporphyrin III. Fe-coproporphyrin III + 2 H+ <=> Coproporphyrin III + Fe2+ (R11329, EC 4.99.1.9). Catalysed by protoporphyrin/coproporphyrin ferrochelatase: hemH.
3-Hydroxy-L-kynurenine <=> 3-Hydroxyanthranilate. 3-Hydroxy-L-kynurenine + H2O <=> 3-Hydroxyanthranilate + L-Alanine (R02668, EC 3.7.1.3). Catalysed by kynureninase: kynU (I8J32_011855).
Quinolinate <=> Nicotinate D-ribonucleotide. Nicotinate D-ribonucleotide + Diphosphate + CO2 <=> Quinolinate + 5-Phospho-alpha-D-ribose 1-diphosphate (R03348, EC 2.4.2.19). Catalysed by nicotinate-nucleotide pyrophosphorylase (carboxylating): nadC (I8J32_016935).
Nicotinate D-ribonucleotide <=> Deamino-NAD+. ATP + Nicotinate D-ribonucleotide <=> Diphosphate + Deamino-NAD+ (R03005, EC 2.7.7.18). Catalysed by nicotinate-nucleotide adenylyltransferase: nadD (I8J32_010460).
Pyruvate <=> L-Alanine. L-Alanine + 2-Oxoglutarate <=> Pyruvate + L-Glutamate (R00258, EC 2.6.1.2). Catalysed by alanine-synthesizing transaminase: I8J32_003235.
N-Acetyl-L-glutamate 5-phosphate <=> N-Acetyl-L-glutamate 5-semialdehyde. N-Acetyl-L-glutamate 5-semialdehyde + Orthophosphate + NADP+ <=> N-Acetyl-L-glutamate 5-phosphate + NADPH + H+ (R03443, EC 1.2.1.38). Catalysed by N-acetyl-gamma-glutamyl-phosphate reductase: I8J32_015130.
N-Acetyl-L-glutamate 5-semialdehyde <=> N-Acetylornithine. N-Acetylornithine + 2-Oxoglutarate <=> N-Acetyl-L-glutamate 5-semialdehyde + L-Glutamate (R02283, EC 2.6.1.11). Catalysed by acetylornithine/N-succinyldiaminopimelate aminotransferase: I8J32_006600.
N-(L-Arginino)succinate <=> L-Arginine + Fumarate. N-(L-Arginino)succinate <=> Fumarate + L-Arginine (R01086, EC 4.3.2.1). Catalysed by argininosuccinate lyase: argH (I8J32_015125).
Indoleglycerol phosphate <=> Indole. Indoleglycerol phosphate <=> Indole + D-Glyceraldehyde 3-phosphate (R02340, EC 4.2.1.20). Catalysed by tryptophan synthase alpha chain: trpA (I8J32_015555).
3-Methyl-2-oxobutanoic acid <=> 2-Dehydropantoate. 5,10-Methylenetetrahydrofolate + 3-Methyl-2-oxobutanoic acid + H2O <=> Tetrahydrofolate + 2-Dehydropantoate (R01226, EC 2.1.2.11). Catalysed by 3-methyl-2-oxobutanoate hydroxymethyltransferase: panB (I8J32_011155).
Pantetheine 4'-phosphate <=> Dephospho-CoA. ATP + Pantetheine 4'-phosphate <=> Diphosphate + Dephospho-CoA (R03035, EC 2.7.7.3). Catalysed by pantetheine-phosphate adenylyltransferase: coaD (I8J32_010230).
Nitrite <=> Nitric oxide. Nitric oxide + H2O + Ferricytochrome c <=> Nitrite + Ferrocytochrome c + H+ (R00783, EC 1.7.2.1). Catalysed by nitrite reductase (NO-forming): nirK (I8J32_013025).
Nitrite <=> Nitric oxide. Nitric oxide + H2O + Oxidized azurin <=> Nitrite + Reduced azurin + H+ (R00785, EC 1.7.2.1). Catalysed by nitrite reductase (NO-forming): nirK.
3-Dehydroquinate <=> 3-Dehydroshikimate. 3-Dehydroquinate <=> 3-Dehydroshikimate + H2O (R03084, EC 4.2.1.10). Catalysed by 3-dehydroquinate dehydratase II: aroQ (I8J32_006300).
3-Dehydroshikimate <=> Shikimate. Shikimate + NADP+ <=> 3-Dehydroshikimate + NADPH + H+ (R02413, EC 1.1.1.25). Catalysed by shikimate dehydrogenase: aroE (I8J32_005240).
Shikimate 3-phosphate <=> 5-O-(1-Carboxyvinyl)-3-phosphoshikimate. Phosphoenolpyruvate + Shikimate 3-phosphate <=> Orthophosphate + 5-O-(1-Carboxyvinyl)-3-phosphoshikimate (R03460, EC 2.5.1.19). Catalysed by 3-phosphoshikimate 1-carboxyvinyltransferase: aroA (I8J32_013765).
5-O-(1-Carboxyvinyl)-3-phosphoshikimate <=> Chorismate. 5-O-(1-Carboxyvinyl)-3-phosphoshikimate <=> Chorismate + Orthophosphate (R01714, EC 4.2.3.5). Catalysed by chorismate synthase: aroC (I8J32_011375).
Acetate <=> Acetyl-CoA. ATP + Acetate + CoA <=> AMP + Diphosphate + Acetyl-CoA (R00235, EC 6.2.1.1). Catalysed by acetyl-CoA synthetase: acs (I8J32_005060).
10-Formyltetrahydrofolate <=> 5,10-Methenyltetrahydrofolate. 5,10-Methenyltetrahydrofolate + H2O <=> 10-Formyltetrahydrofolate + H+ (R01655, EC 3.5.4.9). Catalysed by methylenetetrahydrofolate dehydrogenase (NADP+) / methenyltetrahydrofolate cyclohydrolase: folD (I8J32_013365).
5,10-Methenyltetrahydrofolate <=> 5,10-Methylenetetrahydrofolate. 5,10-Methylenetetrahydrofolate + NADP+ <=> 5,10-Methenyltetrahydrofolate + NADPH (R01220, EC 1.5.1.5). Catalysed by methylenetetrahydrofolate dehydrogenase (NADP+) / methenyltetrahydrofolate cyclohydrolase: folD.
5,10-Methylenetetrahydrofolate <=> 5-Methyltetrahydrofolate. 5-Methyltetrahydrofolate + NAD+ <=> 5,10-Methylenetetrahydrofolate + NADH + H+ (R07168, EC 1.5.1.54). Catalysed by methylenetetrahydrofolate reductase (NADH): metF (I8J32_001215).
2-Dehydro-3-deoxy-6-phospho-D-gluconate <=> D-Glyceraldehyde 3-phosphate + Pyruvate (R05605, EC 4.1.2.14). Catalysed by 2-dehydro-3-deoxyphosphogluconate aldolase / (4S)-4-hydroxy-2-oxoglutarate aldolase: eda (I8J32_005550).
Thiamin monophosphate <=> Thiamine. Thiamin monophosphate + H2O <=> Thiamine + Orthophosphate (R02135, EC 3.1.3.100). Catalysed by ribosome biogenesis GTPase / thiamine phosphate phosphatase: rsgA (I8J32_003230).
L-Glutamine <=> Carbamoyl phosphate. 2 ATP + L-Glutamine + HCO3- + H2O <=> 2 ADP + Orthophosphate + L-Glutamate + Carbamoyl phosphate (R00575, EC 6.3.5.5). Catalysed by carbamoyl-phosphate synthase small subunit: carA (I8J32_012360).
Orotate + 5-Phospho-alpha-D-ribose 1-diphosphate <=> Orotidine 5'-phosphate. Orotidine 5'-phosphate + Diphosphate <=> Orotate + 5-Phospho-alpha-D-ribose 1-diphosphate (R01870, EC 2.4.2.10). Catalysed by orotate phosphoribosyltransferase: pyrE (I8J32_003680).
Orotidine 5'-phosphate <=> UMP. Orotidine 5'-phosphate <=> UMP + CO2 (R00965, EC 4.1.1.23). Catalysed by orotidine-5'-phosphate decarboxylase: pyrF (I8J32_001175).
7,8-Dihydroneopterin 3'-triphosphate <=> 6-Pyruvoyltetrahydropterin. 7,8-Dihydroneopterin 3'-triphosphate <=> 6-Pyruvoyltetrahydropterin + Triphosphate (R04286, EC 4.2.3.12). Catalysed by 6-pyruvoyltetrahydropterin/6-carboxytetrahydropterin synthase: queD.
Ammonia <=> L-Glutamine. ATP + L-Glutamate + Ammonia <=> ADP + Orthophosphate + L-Glutamine (R00253, EC 6.3.1.2). Catalysed by glutamine synthetase: glnA (I8J32_004090).
1-(2-Carboxyphenylamino)-1-deoxy-D-ribulose 5-phosphate <=> Indoleglycerol phosphate. 1-(2-Carboxyphenylamino)-1-deoxy-D-ribulose 5-phosphate <=> Indoleglycerol phosphate + CO2 + H2O (R03508, EC 4.1.1.48). Catalysed by indole-3-glycerol phosphate synthase: trpC (I8J32_007230).
Indoleglycerol phosphate <=> L-Tryptophan. L-Serine + Indoleglycerol phosphate <=> L-Tryptophan + D-Glyceraldehyde 3-phosphate + H2O (R02722, EC 4.2.1.20). Catalysed by tryptophan synthase alpha chain: trpA.
L-Arginine <=> L-Ornithine + Urea. L-Arginine + H2O <=> L-Ornithine + Urea (R00551, EC 3.5.3.1). Catalysed by arginase: rocF (I8J32_006955).
L-Aspartate 4-semialdehyde <=> L-2,4-Diaminobutanoate. L-Glutamate + L-Aspartate 4-semialdehyde <=> 2-Oxoglutarate + L-2,4-Diaminobutanoate (R06977, EC 2.6.1.76). Catalysed by diaminobutyrate-2-oxoglutarate transaminase: ectB (I8J32_007205).
4-Maleylacetoacetate <=> 4-Fumarylacetoacetate (R03181, EC 5.2.1.2). Catalysed by maleylacetoacetate isomerase: maiA (I8J32_007290).
O-Phospho-L-homoserine <=> L-Threonine. O-Phospho-L-homoserine + H2O <=> L-Threonine + Orthophosphate (R01466, EC 4.2.3.1). Catalysed by threonine synthase: thrC (I8J32_006495), I8J32_014260.
GTP <=> (8S)-3',8-Cyclo-7,8-dihydroguanosine 5'-triphosphate. GTP + S-Adenosyl-L-methionine + Reduced acceptor <=> (8S)-3',8-Cyclo-7,8-dihydroguanosine 5'-triphosphate + 5'-Deoxyadenosine + L-Methionine + Acceptor (R09394, EC 4.1.99.22). Catalysed by GTP 3',8-cyclase: moaA (I8J32_016585).
(8S)-3',8-Cyclo-7,8-dihydroguanosine 5'-triphosphate <=> Precursor Z. (8S)-3',8-Cyclo-7,8-dihydroguanosine 5'-triphosphate + H2O <=> Precursor Z + Diphosphate (R11372, EC 4.6.1.17). Catalysed by cyclic pyranopterin monophosphate synthase: moaC (I8J32_016580).
Molybdopterin <=> Adenylated molybdopterin. ATP + Molybdopterin <=> Diphosphate + Adenylated molybdopterin (R09726, EC 2.7.7.75). Catalysed by molybdopterin adenylyltransferase: moaB (I8J32_008320).
8-Amino-7-(carboxyamino)nonanoate <=> Dethiobiotin. 8-Amino-7-(carboxyamino)nonanoate + ATP <=> Dethiobiotin + ADP + Orthophosphate (R12934, EC 6.3.3.3). Catalysed by dethiobiotin synthetase: bioD.
S-Adenosyl-L-methionine <=> S-Adenosyl-L-homocysteine. S-Adenosyl-L-methionine + DNA cytosine <=> S-Adenosyl-L-homocysteine + 5-Methylcytosine in DNA (R04858, EC 2.1.1.37). Catalysed by DNA (cytosine-5)-methyltransferase 1: dcm (I8J32_003120).
ADP <=> ATP. ATP + NDP <=> ADP + Nucleoside triphosphate (R00331, EC 2.7.4.6). Catalysed by nucleoside-diphosphate kinase: ndk.
UDP <=> UTP. ATP + UDP <=> ADP + UTP (R00156, EC 2.7.4.6). Catalysed by nucleoside-diphosphate kinase: ndk.
CTP <=> CDP. ATP + CDP <=> ADP + CTP (R00570, EC 2.7.4.6). Catalysed by nucleoside-diphosphate kinase: ndk.
UDP-alpha-D-galactose <=> UDP-glucose. UDP-glucose <=> UDP-alpha-D-galactose (R00291, EC 5.1.3.2). Catalysed by UDP-glucose 4-epimerase: galE (I8J32_003050), galE (I8J32_013105).
sn-Glycerol 3-phosphate <=> 1-Acyl-sn-glycerol 3-phosphate. sn-Glycerol 3-phosphate + Acyl-CoA <=> 1-Acyl-sn-glycerol 3-phosphate + CoA (R00851, EC 2.3.1.15). Catalysed by glycerol-3-phosphate O-acyltransferase: plsB (I8J32_005005).
4-Amino-5-hydroxymethyl-2-methylpyrimidine <=> 4-Amino-2-methyl-5-(phosphooxymethyl)pyrimidine. ATP + 4-Amino-5-hydroxymethyl-2-methylpyrimidine <=> ADP + 4-Amino-2-methyl-5-(phosphooxymethyl)pyrimidine (R03471, EC 2.7.1.49). Catalysed by hydroxymethylpyrimidine/phosphomethylpyrimidine kinase: thiD.
3-(Methylthio)propanoyl-CoA <=> 3-(Methylthio)acryloyl-CoA. 3-(Methylthio)propanoyl-CoA + Acceptor <=> 3-(Methylthio)acryloyl-CoA + Reduced acceptor (R11130, EC 1.3.99.41). Catalysed by 3-(methylsulfanyl)propanoyl-CoA dehydrogenase: I8J32_010135.
dTDP-4-oxo-6-deoxy-D-glucose <=> dTDP-4-amino-4,6-dideoxy-D-galactose. dTDP-4-amino-4,6-dideoxy-D-galactose + 2-Oxoglutarate <=> dTDP-4-oxo-6-deoxy-D-glucose + L-Glutamate (R04438, EC 2.6.1.59). Catalysed by dTDP-4-amino-4,6-dideoxygalactose transaminase: rffA (I8J32_007400).
Chorismate <=> Prephenate (R01715, EC 5.4.99.5). Catalysed by chorismate mutase / prephenate dehydratase: pheA (I8J32_013775).
Prephenate <=> Phenylpyruvate. Prephenate <=> Phenylpyruvate + H2O + CO2 (R01373, EC 4.2.1.51). Catalysed by chorismate mutase / prephenate dehydratase: pheA.
L-Arogenate <=> L-Phenylalanine. L-Arogenate <=> L-Phenylalanine + H2O + CO2 (R00691, EC 4.2.1.51). Catalysed by chorismate mutase / prephenate dehydratase: pheA.
O-Acetyl-L-serine + Hydrogen sulfide <=> L-Cysteine. O-Acetyl-L-serine + Hydrogen sulfide <=> L-Cysteine + Acetate (R00897, EC 2.5.1.47). Catalysed by cysteine synthase: cysK (I8J32_017335).
gamma-L-Glutamyl-L-cysteine <=> Glutathione. ATP + gamma-L-Glutamyl-L-cysteine + Glycine <=> ADP + Orthophosphate + Glutathione (R00497, EC 6.3.2.3). Catalysed by glutathione synthase: gshB (I8J32_000575).
D-Glucose 1-phosphate <=> D-Glucose 6-phosphate (R08639, EC 5.4.2.2). Catalysed by phosphomannomutase / phosphoglucomutase: I8J32_003690.
Ubiquinone + NADH + H+ => Ubiquinol + NAD+. Ubiquinone + NADH + H+ + 4 H+ <=> Ubiquinol + NAD+ + 4 H+ (R11945, EC 7.1.1.2). Catalysed by NADH-quinone oxidoreductase subunit E: nuoE (I8J32_015500); NADH-quinone oxidoreductase subunit H: nuoH (I8J32_015485); NADH-quinone oxidoreductase subunit I: nuoI (I8J32_015480); NADH-quinone oxidoreductase subunit K: nuoK (I8J32_015470); NADH-quinone oxidoreductase subunit L: nuoL (I8J32_015465); NADH-quinone oxidoreductase subunit N: nuoN (I8J32_015455).
2-Oxoadipate <=> Glutaryl-CoA. 2-Oxoadipate + CoA + NAD+ <=> Glutaryl-CoA + CO2 + NADH + H+ (R01933, EC 1.2.1.-). Catalysed by dihydrolipoyl dehydrogenase: lpdA; 2-oxoglutarate dehydrogenase E2 component (dihydrolipoamide succinyltransferase): sucB (I8J32_011590).
Malonyl-[acyl-carrier protein] + Hexadecanoyl-[acp] <=> 3-Oxostearoyl-[acp]. Hexadecanoyl-[acp] + Malonyl-[acyl-carrier protein] <=> 3-Oxostearoyl-[acp] + Acyl-carrier protein + CO2 (R07762, EC 2.3.1.179). Catalysed by 3-oxoacyl-[acyl-carrier-protein] synthase II: fabF.
(3R)-3-Hydroxyoctadecanoyl-[acyl-carrier protein] <=> (2E)-Octadecenoyl-[acp]. (3R)-3-Hydroxyoctadecanoyl-[acyl-carrier protein] <=> (2E)-Octadecenoyl-[acp] + H2O (R07764, EC 2.3.1.-, 4.2.1.-). Catalysed by 3-hydroxyacyl-[acyl-carrier-protein] dehydratase: fabZ.
Pantetheine 4'-phosphate <=> Dephospho-CoA. Dephospho-CoA + H2O <=> Pantetheine 4'-phosphate + AMP (R03036, EC 3.6.1.9). Catalysed by nucleoside triphosphate diphosphatase: mazG (I8J32_000485).
(S)-3-Hydroxybutanoyl-CoA <=> (R)-3-Hydroxybutanoyl-CoA (R03276, EC 5.1.2.3). Catalysed by 3-hydroxyacyl-CoA dehydrogenase / enoyl-CoA hydratase / 3-hydroxybutyryl-CoA epimerase: I8J32_016435.
(R)-3-Hydroxybutanoyl-CoA <=> Poly-beta-hydroxybutyrate. n (R)-3-Hydroxybutanoyl-CoA <=> Poly-beta-hydroxybutyrate + n CoA (R04254, EC 2.3.1.304). Catalysed by poly[(R)-3-hydroxyalkanoate] polymerase subunit PhaE: phaE (I8J32_015770).
Poly-beta-hydroxybutyrate <=> (R)-3-((R)-3-Hydroxybutanoyloxy)butanoate. Poly-beta-hydroxybutyrate + H2O <=> Poly[(R)-3-hydroxybutanoate]x + (R)-3-((R)-3-Hydroxybutanoyloxy)butanoate (R05118, EC 3.1.1.75). Catalysed by poly(3-hydroxybutyrate) depolymerase: phaZ (I8J32_009315).
Propanoyl-CoA <=> Enzyme N6-(S-propyldihydrolipoyl)lysine. Propanoyl-CoA + Enzyme N6-(dihydrolipoyl)lysine <=> CoA + Enzyme N6-(S-propyldihydrolipoyl)lysine (R10998, EC 2.3.1.168). Catalysed by 2-oxoisovalerate dehydrogenase E2 component (dihydrolipoyl transacylase): I8J32_006990.
2,5-Dichloro-4-oxohex-2-enedioate <=> 2,5-Dichloro-carboxymethylenebut-2-en-4-olide. 2,5-Dichloro-carboxymethylenebut-2-en-4-olide + H2O <=> 2,5-Dichloro-4-oxohex-2-enedioate (R06835, EC 3.1.1.45). Catalysed by carboxymethylenebutenolidase: I8J32_013960.
L-Glutamate <=> L-Glutamine. L-Glutamine + H2O <=> L-Glutamate + Ammonia (R00256, EC 6.3.5.5). Catalysed by carbamoyl-phosphate synthase small subunit: carA.
2-Oxoglutarate <=> L-Glutamate. 2 L-Glutamate + NADP+ <=> L-Glutamine + 2-Oxoglutarate + NADPH + H+ (R00114, EC 1.4.1.13). Catalysed by glutamate synthase (NADPH) large chain: gltB.
L-Glutamate <=> (S)-1-Pyrroline-5-carboxylate. (S)-1-Pyrroline-5-carboxylate + NAD+ + 2 H2O <=> L-Glutamate + NADH + H+ (R00707, EC 1.2.1.88). Catalysed by 1-pyrroline-5-carboxylate dehydrogenase: pruA; RHH-type transcriptional regulator, proline utilization regulon repressor / proline dehydrogenase / delta 1-pyrroline-5-carboxylate dehydrogenase: putA.
L-erythro-4-Hydroxyglutamate <=> L-1-Pyrroline-3-hydroxy-5-carboxylate. L-1-Pyrroline-3-hydroxy-5-carboxylate + NAD+ + 2 H2O <=> L-erythro-4-Hydroxyglutamate + NADH + H+ (R04444, EC 1.2.1.88). Catalysed by 1-pyrroline-5-carboxylate dehydrogenase: pruA; RHH-type transcriptional regulator, proline utilization regulon repressor / proline dehydrogenase / delta 1-pyrroline-5-carboxylate dehydrogenase: putA.
L-erythro-4-Hydroxyglutamate <=> L-1-Pyrroline-3-hydroxy-5-carboxylate. L-1-Pyrroline-3-hydroxy-5-carboxylate + NADP+ + 2 H2O <=> L-erythro-4-Hydroxyglutamate + NADPH + H+ (R04445, EC 1.2.1.88). Catalysed by 1-pyrroline-5-carboxylate dehydrogenase: pruA; RHH-type transcriptional regulator, proline utilization regulon repressor / proline dehydrogenase / delta 1-pyrroline-5-carboxylate dehydrogenase: putA.

This pathway is Metabolic pathways - Agrilutibacter solisilvae.
KEGG pathway lsf01100
